Pyrimidine metabolism in Lactobacillus sp. UMNPBX17
Subsystem of Lactobacillus sp. UMNPBX17 (Tjmoutinho/Lactobacillus), a genome-scale metabolic model of Lactobacillus sp. UMNPBX17. It holds 36 reactions and 32 genes.
The model file names no subsystems; reactions are grouped by the subsystem or pathway that their identifiers have in BiGG, VMH, KEGG or MetaCyc, so a group may be only a fragment of its pathway.

- ATP + CMP + H+ ⇌ ADP + CDP in the cytosol. ATP:CMP phosphotransferase (EC 2.7.4.14, 2.7.4.25), encoded by 2042030_._3_._peg_._1247.
- CDP + trdrd → H2O + dCDP + trdox in the cytosol. 2'-Deoxycytidine diphosphate:oxidized-thioredoxin 2'-oxidoreductase (EC 1.17.4.1), encoded by 2042030_._3_._peg_._1937 and 2042030_._3_._peg_._1938.
- ATP + H+ + dCMP ⇌ ADP + dCDP in the cytosol. ATP:dCMP phosphotransferase (EC 2.7.4.14, 2.7.4.25), encoded by 2042030_._3_._peg_._1247.
- NADPH + H+ + trdox ⇌ NADP + trdrd in the cytosol. NADPH:oxidized-thioredoxin oxidoreductase (EC 1.6.4.5, 1.8.1.9), encoded by 2042030_._3_._peg_._1614 or 2042030_._3_._peg_._1775.
- CTP + trdrd → H2O + dCTP + trdox in the cytosol. 2'-Deoxyuridine 5'-triphosphate:oxydized-thioredoxin 2'-oxidoreductase (EC 1.17.4.2), encoded by 2042030_._3_._peg_._68.
- UTP + trdrd → H2O + dUTP + trdox in the cytosol. 2'-Deoxyuridine 5'-triphosphate:oxydized-thioredoxin 2'-oxidoreductase (EC 1.17.4.2), encoded by 2042030_._3_._peg_._68.
- H2O + dUTP → PPi + 2 H+ + dUMP in the cytosol. dUTP nucleotidohydrolase (EC 3.6.1.19, 3.6.1.23), encoded by 2042030_._3_._peg_._611.
- ATP + Deoxyuridine ⇌ ADP + H+ + dUMP in the cytosol. ATP:deoxyuridine 5'-phosphotransferase (EC 2.7.1.21), encoded by 2042030_._3_._peg_._338.
- ATP + H+ + dUMP ⇌ ADP + dUDP in the cytosol. ATP:dUMP phosphotransferase (EC 2.7.4.4, 2.7.4.9), encoded by 2042030_._3_._peg_._1484.
- 5-10-Methylenetetrahydrofolate + dUMP → dTMP + Dihydrofolate in the cytosol. 5,10-Methylenetetrahydrofolate:dUMP C-methyltransferase (EC 2.1.1.45), encoded by 2042030_._3_._peg_._1770.
- ATP + Thymidine ⇌ ADP + H+ + dTMP in the cytosol. ATP:thymidine 5'-phosphotransferase (EC 2.7.1.21), encoded by 2042030_._3_._peg_._338.
- ATP + H+ + dTMP ⇌ ADP + dTDP in the cytosol. ATP:dTMP phosphotransferase (EC 2.7.4.12, 2.7.4.13, 2.7.4.9), encoded by 2042030_._3_._peg_._644.
- UDP + trdrd → H2O + dUDP + trdox in the cytosol. 2'-Deoxyuridine 5'-diphosphate:oxidized-thioredoxin 2'-oxidoreductase (EC 1.17.4.1), encoded by 2042030_._3_._peg_._1937 and 2042030_._3_._peg_._1938.
- H2O + H+ + dCMP → NH3 + dUMP in the cytosol. dCMP aminohydrolase (EC 3.5.4.12), encoded by 2042030_._3_._peg_._1305.
- PRPP + Orotate → PPi + H+ + Orotidylic acid in the cytosol. Orotidine-5'-phosphate:diphosphate phospho-alpha-D-ribosyl-transferase (EC 2.4.2.10), encoded by 2042030_._3_._peg_._1449.
- H+ + Orotidylic acid → CO2 + UMP in the cytosol. orotidine-5'-phosphate carboxy-lyase (UMP-forming) (EC 4.1.1.23), encoded by 2042030_._3_._peg_._1450.
- GTP + Uridine ⇌ GDP + H+ + UMP in the cytosol. GTP:uridine 5'-phosphotransferase (EC 2.7.1.48), encoded by 2042030_._3_._peg_._1197.
- ATP + H+ + UMP ⇌ ADP + UDP in the cytosol. ATP:UMP phosphotransferase (EC 2.7.4.14, 2.7.4.22, 2.7.4.4), encoded by 2042030_._3_._peg_._585 or 2042030_._3_._peg_._1484.
- ATP + Uridine ⇌ ADP + H+ + UMP in the cytosol. ATP:uridine 5'-phosphotransferase (EC 2.7.1.48), encoded by 2042030_._3_._peg_._1197.
- ITP + Uridine ⇌ H+ + IDP + UMP in the cytosol. ITP:uridine 5'-phosphotransferase (EC 2.7.1.48), encoded by 2042030_._3_._peg_._1197.
- ITP + Cytidine ⇌ CMP + H+ + IDP in the cytosol. ITP:cytidine 5'-phosphotransferase (EC 2.7.1.48), encoded by 2042030_._3_._peg_._1247.
- H2O + S-Dihydroorotate ⇌ H+ + N-Carbamoyl-L-aspartate in the cytosol. (S)-Dihydroorotate amidohydrolase (EC 3.5.2.3), encoded by 2042030_._3_._peg_._1454.
- GTP + Cytidine ⇌ GDP + CMP + H+ in the cytosol. GTP:cytidine 5'-phosphotransferase (EC 2.7.1.-, 2.7.1.48), encoded by 2042030_._3_._peg_._1197.
- H2O + 2',3'-Cyclic CMP → H+ + 3'-CMP in the cytosol. 2',3'-Cyclic CMP 3'-nucleotidohydrolase (EC 3.1.4.16), encoded by 2042030_._3_._peg_._1234.
- H2O + 2',3'-Cyclic UMP → H+ + 3'-UMP in the cytosol. 2',3'-Cyclic UMP 3'-nucleotidohydrolase (EC 3.1.4.16), encoded by 2042030_._3_._peg_._1234.
- H2O + ATP + L-Glutamine + UTP → ADP + Phosphate + L-Glutamate + CTP + 2 H+ in the cytosol. UTP:L-glutamine amido-ligase (ADP-forming) (EC 6.3.4.2), encoded by 2042030_._3_._peg_._1596.
- ATP + NH3 + UTP ⇌ ADP + Phosphate + CTP + 2 H+ in the cytosol. UTP:ammonia ligase(ADP-forming) (EC 6.3.4.2), encoded by 2042030_._3_._peg_._1596.
- H2O + 2 ATP + L-Glutamine + H2CO3 → 2 ADP + Phosphate + L-Glutamate + 2 H+ + Carbamoylphosphate in the cytosol. hydrogen-carbonate:L-glutamine amido-ligase (ADP-forming, carbamate-phosphorylating) (EC 6.3.5.5), encoded by (2042030_._3_._peg_._1455 or 2042030_._3_._peg_._2015) and (2042030_._3_._peg_._1456 or 2042030_._3_._peg_._2016).
- L-Aspartate + Carbamoylphosphate → Phosphate + H+ + N-Carbamoyl-L-aspartate in the cytosol. Carbamoyl-phosphate:L-aspartate carbamoyltransferase (EC 2.1.3.2), encoded by 2042030_._3_._peg_._1453.
- ATP + Cytidine ⇌ ADP + CMP + H+ in the cytosol. ATP:cytidine 5'-phosphotransferase (EC 2.7.1.-, 2.7.1.213, 2.7.1.48), encoded by 2042030_._3_._peg_._1197.
- UTP + Cytidine ⇌ UDP + CMP + H+ in the cytosol. UTP:cytidine 5'-phosphotransferase (EC 2.7.1.48), encoded by 2042030_._3_._peg_._1197.
- H2O + H+ + Deoxycytidine → NH3 + Deoxyuridine in the cytosol. Deoxycytidine aminohydrolase (EC 3.5.4.14, 3.5.4.5), encoded by 2042030_._3_._peg_._1477.
- H2O + H+ + Cytidine → NH3 + Uridine in the cytosol. Cytidine aminohydrolase (EC 3.5.4.5), encoded by 2042030_._3_._peg_._1477.
- Phosphate + Uridine ⇌ Uracil + Ribose 1-phosphate in the cytosol. Uridine:phosphate alpha-D-ribosyltransferase (EC 2.4.2.2, 2.4.2.3), encoded by 2042030_._3_._peg_._1125.
- Uracil + ribose-5-phosphate → H2O + Pseudouridine 5'-phosphate in the cytosol. uracil hydro-lyase (adding D-ribose 5-phosphate;pseudouridine-5'-phosphate-forming) (EC 3.2.-.-, 4.2.1.70), encoded by 2042030_._3_._peg_._1244 and 2042030_._3_._peg_._2014 and 2042030_._3_._peg_._365.
- Uracil + PRPP → PPi + H+ + UMP in the cytosol. UMP:diphosphate phospho-alpha-D-ribosyltransferase (EC 2.4.2.9), encoded by (2042030_._3_._peg_._1452 or 2042030_._3_._peg_._1676) and 2042030_._3_._peg_._342.